Unassigned in Streptococcus mutans SA41
Subsystem of AGORA2 Streptococcus mutans SA41, a genome-scale metabolic model of Streptococcus mutans SA41, version 2.01. It holds 4 reactions and 9 genes.

reaction | equation | compartment | EC | gene rule | PMID
Oxaloacetate Decarboxylase | H+ + Oxaloacetate -> CO2 + Pyruvate | cytosol | 1.1.1.38, 1.1.1.40, 4.1.1.-, 4.1.1.3 | SMU104_RS02175 or SMU104_RS02210 or SMU104_RS02205 or (WP_002271087.1 or SMU104_RS06380) | -
ATP:(R)-Glycerate 3-Phosphotransferase Ec:2.7.1.31 | ATP + D-glycerate -> 3-Phospho-D-glycerate + ADP + H+ | cytosol | 2.7.1.31 | (SMU104_RS01680 or WP_002267446.1) or SMU104_RS06300 | -
Isocitrate:NADP+ Oxidoreductase (Decarboxylating) Ec:1.1.1.42 | Isocitrate + NADP+ <-> oxalatosuccinate(3-) + H+ + NADPH | cytosol | 1.1.1.42 | SMU104_RS04465 | -
Oxalosuccinate:NADP+ Oxidoreductase (Decarboxylating) Ec:1.1.1.42 | oxalatosuccinate(3-) + H+ -> 2-Oxoglutarate + CO2 | cytosol | 1.1.1.42 | SMU104_RS04465 | -